adenine and adenosine salvage V in an organism or community that the file does not name
Subsystem of Bl_obeum_A2162 (cumbof/muODE), a genome-scale metabolic model of an organism or community that the file does not name. It holds 11 reactions and 1 gene.

1. Adenosine:phosphate alpha-D-ribosyltransferase, EC 2.4.2.1
   Phosphate + Adenosine ⇌ Adenine + Ribose 1-phosphate  (cytosol)
   Genes: NZ_DS483518_1_75

2. Deoxyadenosine:orthophosphate ribosyltransferase, EC 2.4.2.1
   Phosphate + Deoxyadenosine ⇌ Adenine + deoxyribose-1-phosphate  (cytosol)
   Genes: NZ_DS483518_1_75

3. Deoxyguanosine:orthophosphate ribosyltransferase, EC 2.4.2.1
   Phosphate + Deoxyguanosine ⇌ Guanine + deoxyribose-1-phosphate  (cytosol)
   Genes: NZ_DS483518_1_75

4. guanosine:phosphate alpha-D-ribosyltransferase, EC 2.4.2.1
   Phosphate + Guanosine ⇌ Ribose 1-phosphate + Guanine  (cytosol)
   Genes: NZ_DS483518_1_75

5. inosine:phosphate alpha-D-ribosyltransferase, EC 2.4.2.1
   Phosphate + Inosine ⇌ Ribose 1-phosphate + HYXN  (cytosol)
   Genes: NZ_DS483518_1_75

6. Deoxyinosine:orthophosphate ribosyltransferase, EC 2.4.2.1
   Phosphate + Deoxyinosine ⇌ HYXN + deoxyribose-1-phosphate  (cytosol)
   Genes: NZ_DS483518_1_75

7. deoxyuridine:orthophosphate 2-deoxy-D-ribosyltransferase, EC 2.4.2.3, 2.4.2.2
   Phosphate + Deoxyuridine ⇌ Uracil + deoxyribose-1-phosphate  (cytosol)
   Genes: NZ_DS483518_1_75

8. purine-nucleoside:phosphate ribosyltransferase, EC 2.4.2.1
   Phosphate + Nebularine ⇌ Ribose 1-phosphate + Purine  (cytosol)
   Genes: NZ_DS483518_1_75

9. N-Ribosylnicotinamide:orthophosphate ribosyltransferase, EC 2.4.2.1
   Phosphate + N-Ribosylnicotinamide → H+ + Ribose 1-phosphate + Nicotinamide  (cytosol)
   Genes: NZ_DS483518_1_75

10. Nicotinate D-ribonucleoside:orthophosphate ribosyltransferase, EC 2.4.2.1
   Phosphate + Nicotinate D-ribonucleoside → H+ + Ribose 1-phosphate + Niacin  (cytosol)
   Genes: NZ_DS483518_1_75

11. Xanthosine:orthophosphate ribosyltransferase, EC 2.4.2.1
   Phosphate + Xanthosine → Ribose 1-phosphate + XAN  (cytosol)
   Genes: NZ_DS483518_1_75